290052.5 (emmamglass/ProbioticsAndWomensHealth): Fatty acid biosynthesis
Organism: Acetivibrio ethanolgignens
37 reactions and 13 genes.
The model file names no subsystems; reactions are grouped by the subsystem or pathway that their identifiers have in BiGG, VMH, KEGG or MetaCyc, so a group may be only a fragment of its pathway.
Identifiers like csci:HDCHBGLK_00608 are KEGG genes, often of other species, which seem to stand in for this genome's matching genes.

1. (3R)-3-Hydroxypalmitoyl-[acyl-carrier-protein]:NADP+ oxidoreductase, EC 1.1.1.100, 2.3.1.85, 2.3.1.86
   R-3-hydroxypalmitoyl-acyl-carrierprotein- + NADP + 2 H+ <-> 3-oxohexadecanoyl-acp + NADPH  (cytosol)
   Genes: csci:HDCHBGLK_00608 or rmr:Rmar_2450 or bhu:bhn_I0460 or csh:Closa_0611

2. 3-oxoacyl-[acyl-carrier-protein] synthase, EC 2.3.1.179, 2.3.1.180, 2.3.1.41
   Myristoyl-ACP + Malonyl-acyl-carrierprotein- <-> CO2 + 3-oxohexadecanoyl-acp + ACP  (cytosol)
   Genes: rto:RTO_10380

3. Fatty-Acyl-Acp Hydrolase (N-C8:0), EC 3.1.2.-, 3.1.2.14
   H2O + Octanoyl-ACP <-> octanoate + H+ + ACP  (cytosol)
   Genes: anr:Ana3638_03810

4. Fatty-Acyl-Acp Hydrolase (N-C10:0), EC 3.1.2.-, 3.1.2.14
   H2O + Decanoyl-ACP <-> Decanoate + H+ + ACP  (cytosol)
   Genes: anr:Ana3638_03810

5. 3.1.2.21-RXN, EC 3.1.2.14
   H2O + Dodecanoyl-ACP <-> ddca + H+ + ACP  (cytosol)
   Genes: anr:Ana3638_03810

6. 3-oxo-hexanoyl-[acyl-carrier protein] synthase, EC 2.3.1.179, 2.3.1.180, 2.3.1.41
   Malonyl-acyl-carrierprotein- + Butyryl-ACP <-> CO2 + 3-Oxohexanoyl-[acp] + ACP  (cytosol)
   Genes: rto:RTO_10380

7. 3-Hydroxyhexanoyl-[Acyl-Carrier Protein] Reductase, EC 1.1.1.100, 2.3.1.85, 2.3.1.86
   D-3-Hydroxyhexanoyl-[acp] + NADP <-> 3-Oxohexanoyl-[acp] + NADPH  (cytosol)
   Genes: csci:HDCHBGLK_00608 or rmr:Rmar_2450 or bhu:bhn_I0460 or csh:Closa_0611

8. 3-oxo-decanoyl-[acyl-carrier protein] synthase, EC 2.3.1.179, 2.3.1.180, 2.3.1.41
   Octanoyl-ACP + Malonyl-acyl-carrierprotein- <-> CO2 + 3-oxodecanoyl-acp + ACP  (cytosol)
   Genes: rto:RTO_10380

9. (3R)-3-Hydroxydecanoyl-[acyl-carrier-protein]:NADP+ oxidoreductase, EC 1.1.1.100, 2.3.1.85, 2.3.1.86
   (R)-3-Hydroxydecanoyl-[acyl-carrier protein] + NADP <-> 3-oxodecanoyl-acp + NADPH + H+  (cytosol)
   Genes: csci:HDCHBGLK_00608 or rmr:Rmar_2450 or bhu:bhn_I0460 or csh:Closa_0611

10. Beta-Ketoacyl-Acp Synthetase, EC 2.3.1.179, 2.3.1.180, 2.3.1.41
   Dodecanoyl-ACP + Malonyl-acyl-carrierprotein- <-> CO2 + 3-oxotetradecanoyl-acp + ACP  (cytosol)
   Genes: rto:RTO_10380

11. 3-Oxo-Meristoyl-[Acyl-Carrier Protein] Reductase, EC 1.1.1.100, 2.3.1.85, 2.3.1.86
   HMA + NADP <-> 3-oxotetradecanoyl-acp + NADPH  (cytosol)
   Genes: csci:HDCHBGLK_00608 or rmr:Rmar_2450 or bhu:bhn_I0460 or csh:Closa_0611

12. 3-oxo-octanoyl-[acyl-carrier protein] synthase, EC 2.3.1.179, 2.3.1.180, 2.3.1.41
   H+ + Hexanoyl-ACP + Malonyl-acyl-carrierprotein- <-> CO2 + 3-oxooctanoyl-acp + ACP  (cytosol)
   Genes: rto:RTO_10380

13. (3R)-3-Hydroxyoctanoyl-[acyl-carrier-protein]:NADP+ oxidoreductase, EC 1.1.1.100, 2.3.1.85, 2.3.1.86
   (R)-3-Hydroxyoctanoyl-[acyl-carrier protein] + NADP <-> 3-oxooctanoyl-acp + NADPH + H+  (cytosol)
   Genes: csci:HDCHBGLK_00608 or rmr:Rmar_2450 or bhu:bhn_I0460 or csh:Closa_0611

14. Acetoacetyl-[Acyl-Carrier Protein] Synthase, EC 2.3.1.179, 2.3.1.180, 2.3.1.41
   Acetyl-ACP + Malonyl-acyl-carrierprotein- <-> CO2 + Acetoacetyl-ACP + ACP  (cytosol)
   Genes: rto:RTO_10380

15. (3R)-3-Hydroxybutanoyl-[acyl-carrier protein]:NADP+ oxidoreductase, EC 1.1.1.100, 2.3.1.85, 2.3.1.86
   (R)-3-Hydroxybutanoyl-[acyl-carrier protein] + NADP <-> Acetoacetyl-ACP + NADPH  (cytosol)
   Genes: csci:HDCHBGLK_00608 or rmr:Rmar_2450 or bhu:bhn_I0460 or csh:Closa_0611

16. 3-oxo-dodecanoyl-[acyl-carrier protein] synthase, EC 2.3.1.179, 2.3.1.180, 2.3.1.41
   Decanoyl-ACP + Malonyl-acyl-carrierprotein- <-> CO2 + 3-oxododecanoyl-acp + ACP  (cytosol)
   Genes: rto:RTO_10380

17. 3-Oxo-Dodecanoyl-[Acyl-Carrier Protein] Reductase, EC 1.1.1.100, 2.3.1.85, 2.3.1.86
   D-3-Hydroxydodecanoyl-[acp] + NADP <-> 3-oxododecanoyl-acp + NADPH  (cytosol)
   Genes: csci:HDCHBGLK_00608 or rmr:Rmar_2450 or bhu:bhn_I0460 or csh:Closa_0611

18. 3-Oxoacyl-[Acyl-Carrier-Protein] Synthase Homolog, EC 2.3.1.-, 2.3.1.179, 2.3.1.41
   H+ + hexadecanoyl-acp + Malonyl-acyl-carrierprotein- <-> 3-Oxostearoyl-[acp] + CO2 + ACP  (cytosol)
   Genes: rto:RTO_10380

19. FabD, EC 2.3.1.39, 2.3.1.85, 2.3.1.86
   H+ + Malonyl-CoA + ACP <-> CoA + Malonyl-acyl-carrierprotein-  (cytosol)
   Genes: rto:RTO_10400

20. acetyl-CoA:[acyl-carrier-protein] S-acetyltransferase, EC 2.3.1.179, 2.3.1.180, 2.3.1.38
   Acetyl-CoA + ACP <-> CoA + Acetyl-ACP  (cytosol)

21. Oleoyl-[acyl-carrier-protein] hydrolase, EC 2.3.1.85, 3.1.2.14
   H2O + hexadecanoyl-acp <-> Palmitate + ACP  (cytosol)

22. Acyl-Coenzyme A Ligase, EC 6.2.1.3
   Palmitate + ATP + CoA -> Palmitoyl-CoA + PPi + AMP + H+  (cytosol)
   Genes: bgm:CAL15_20670

23. 2enoyl-acp reductase (c4:0), EC 1.3.1.9, 2.3.1.86
   Butyryl-ACP + NAD <-> But-2-enoyl-[acyl-carrier protein] + NADH + 2 H+  (cytosol)
   Genes: csci:HDCHBGLK_00610

24. Crotonoyl-[Acyl-Carrier-Protein] Hydratase, EC 4.2.1.58
   (R)-3-Hydroxybutanoyl-[acyl-carrier protein] <-> H2O + But-2-enoyl-[acyl-carrier protein]  (cytosol)
   Genes: rob:CK5_00760

25. C-acyltransferase(decarboxylating, oxoacyl- and enoyl-reducing), EC 1.3.1.9, 2.3.1.86
   Myristoyl-ACP + NAD <-> (2E)-Tetradecenoyl-[acp] + NADH + 2 H+  (cytosol)
   Genes: csci:HDCHBGLK_00610

26. Fatty-Acid Synthase, EC 2.3.1.85, 2.3.1.86, 4.2.1.59
   HMA <-> H2O + (2E)-Tetradecenoyl-[acp]  (cytosol)
   Genes: rob:CK5_00760

27. Trans Dodec-2-Enoyl-[Acp] Reductase, EC 1.3.1.9, 2.3.1.86
   Dodecanoyl-ACP + NAD <-> (2E)-Dodecenoyl-[acp] + NADH + 2 H+  (cytosol)
   Genes: csci:HDCHBGLK_00610

28. Fatty-Acid Synthase, EC 2.3.1.85, 2.3.1.86, 4.2.1.58
   D-3-Hydroxydodecanoyl-[acp] <-> H2O + (2E)-Dodecenoyl-[acp]  (cytosol)
   Genes: rob:CK5_00760

29. 2enoyl-acp reductase (c16:0), EC 1.3.1.9, 2.3.1.86
   hexadecanoyl-acp + NAD <-> (2E)-Hexadecenoyl-[acp] + NADH + H+  (cytosol)
   Genes: csci:HDCHBGLK_00610

30. Fatty-Acid Synthase, EC 2.3.1.85, 2.3.1.86, 4.2.1.61
   2 H+ + R-3-hydroxypalmitoyl-acyl-carrierprotein- <-> H2O + (2E)-Hexadecenoyl-[acp]  (cytosol)
   Genes: rob:CK5_00760

31. Trans Oct-2-Enoyl-[Acp] Reductase, EC 1.3.1.9, 2.3.1.86
   Octanoyl-ACP + NAD <-> (2E)-Octenoyl-[acp] + NADH + H+  (cytosol)
   Genes: csci:HDCHBGLK_00610

32. Fatty-Acid Synthase, EC 2.3.1.85, 2.3.1.86, 4.2.1.58
   (R)-3-Hydroxyoctanoyl-[acyl-carrier protein] <-> H2O + (2E)-Octenoyl-[acp]  (cytosol)
   Genes: rob:CK5_00760

33. 2enoyl-acp reductase (c10:0), EC 1.3.1.9, 2.3.1.86
   Decanoyl-ACP + NAD <-> (2E)-Decenoyl-[acp] + NADH + 2 H+  (cytosol)
   Genes: csci:HDCHBGLK_00610

34. Fatty-Acid Synthase, EC 2.3.1.85, 2.3.1.86, 4.2.1.58
   (R)-3-Hydroxydecanoyl-[acyl-carrier protein] <-> H2O + H+ + (2E)-Decenoyl-[acp]  (cytosol)
   Genes: rob:CK5_00760

35. Trans Hex-2-Enoyl-[Acp]-Reductase, EC 1.3.1.9, 2.3.1.86
   Hexanoyl-ACP + NAD <-> (2E)-Hexenoyl-[acp] + NADH + H+  (cytosol)
   Genes: csci:HDCHBGLK_00610

36. Fatty-Acid Synthase, EC 2.3.1.85, 2.3.1.86, 4.2.1.58
   D-3-Hydroxyhexanoyl-[acp] <-> H2O + (2E)-Hexenoyl-[acp]  (cytosol)
   Genes: rob:CK5_00760

37. ACCOACr, EC 6.4.1.2
   ATP + Acetyl-CoA + H2CO3 -> Malonyl-CoA + ADP + Phosphate + H+  (cytosol)
   Genes: cct:CC1_24290 or lfr:LC40_0226 or csci:HDCHBGLK_00604